Reactions with no subsystem in Granulicatella adiacens ATCC 49175
Subsystem of AGORA 1.03 Granulicatella adiacens ATCC 49175, a genome-scale metabolic model of Granulicatella adiacens ATCC 49175. It holds 2 reactions and 15 genes.

- ADP [cytosol] + 4 H+ [extracellular space] + phosphate [cytosol] → ATP [cytosol] + H2O [cytosol] + 3 H+ [cytosol]. ATP synthase (four protons for one ATP), encoded by (638301.3.peg.16 and 638301.3.peg.17 and 638301.3.peg.18 and 638301.3.peg.19 and 638301.3.peg.20 and 638301.3.peg.21 and 638301.3.peg.22 and 638301.3.peg.23) or (638301.3.peg.308 and 638301.3.peg.309 and 638301.3.peg.311 and 638301.3.peg.312 and 638301.3.peg.313 and 638301.3.peg.314 and 638301.3.peg.315).
- 0.0079397 10-Formyltetrahydrofolate + 0.0079397 2-Demethylmenaquinone 8 + 0.0079397 5-Methyltetrahydrofolate + 0.0079397 acyl carrier protein + 0.0018061 Peptidoglycan polymer (n subunits) + 0.0079397 Adenosylcobalamin + 0.0018061 Anteisoheptadecanoyllipoteichoic acid (n=24), linked, unsubstituted + 0.0018061 Anteisoheptadecanoyllipoteichoic acid (n=24), linked, N-acetyl-D-glucosamine + 0.0018061 Anteisoheptadecanoyllipoteichoic acid (n=24), linked, D-alanine substituted + 0.0018061 Anteisoheptadecanoyllipoteichoic acid (n=24), linked, glucose substituted + 0.26756 L-alanine + 0.0079397 S-Adenosyl-L-methionine + 0.1934 L-argininium(1+) + 0.14833 L-asparagine + 0.14833 L-aspartate(1-) + 41.2914 ATP + 0.0079397 calcium(2+) + 0.0079397 Chloride + 0.0085871 cardiolipin (tetraoctadecanoyl, n-C18:0) + 0.0085871 cardiolipin (14-methyl-hexadecanoyl, anteiso-C17) + 0.0085871 cardiolipin (15-methyl-hexadecanoyl, iso-C17) + 0.0079397 CoA + 0.0079397 Co2+ + 0.026124 CTP + 0.0079397 Cu2+ + 0.056954 L-cysteine + 0.016883 dATP + 0.0099938 dCTP + 0.0099938 dGTP + DNA replication + 0.016883 dTTP + 0.0079397 FAD + 0.0079397 Fe2+ + 0.0079397 Fe3+ + 0.26101 L-glutamine + 0.26101 L-glutamate(1-) + 0.40933 Glycine + 0.0018061 glycerol teichoic acid (n=45), linked, unsubstituted + 0.0018061 glycerol teichoic acid (n=45), linked, D-ala substituted + 0.0018061 glycerol teichoic acid (n=45), linked, glucose substituted + 0.0079397 Reduced glutathione + 0.042403 GTP + 41.257 H+ + 0.081948 L-histidine + 0.0018061 Isoheptadecanoyllipoteichoic acid (n=24), linked, unsubstituted + 0.0018061 Isoheptadecanoyllipoteichoic acid (n=24), linked, N-acetyl-D-glucosamine + 0.0018061 Isoheptadecanoyllipoteichoic acid (n=24), linked, D-alanine substituted + 0.0018061 Isoheptadecanoyllipoteichoic acid (n=24), linked, glucose substituted + 0.27043 L-isoleucine + 0.0079397 potassium + 0.34746 L-leucine + 0.3237 L-lysinium(1+) + 0.1135 L-methionine + 0.0079397 magnesium + 0.0079397 Mn2+ + 0.0079397 Menaquinone 8 + 0.0079397 NAD+ + 0.0079397 NADP+ + 0.0085871 phosphatidylethanolamine (dioctadecanoyl, n-C18:0) + 0.0085871 Phosphatidylethanolamine (14-methyl-hexadecanoyl, anteiso-C17) + 0.0085871 Phosphatidylethanolamine (15-methyl-hexadecanoyl, iso-C17) + 0.0085871 Phosphatidylglycerol (dioctadecanoyl, n-C18:0) + 0.0085871 Phosphatidylglycerol (14-methyl-hexadecanoyl, anteiso-C17) + 0.0085871 Phosphatidylglycerol (15-methyl-hexadecanoyl, iso-C17) + 0.17619 L-phenylalanine + 0.0079397 Protoheme + 0.16103 L-proline + Protein biosynthesis + 0.0079397 Putrescine + 0.0079397 Pyridoxal 5-phosphate + 0.0079397 Ubiquinone-8 + 0.0079397 Riboflavin + RNA transcription + 0.21675 L-serine + 0.0079397 Siroheme + 0.0079397 sulfate + 0.0079397 Spermidine + 0.0018061 Stearoyllipoteichoic acid (n=24), linked, unsubstituted + 0.0018061 Stearoyllipoteichoic acid (n=24), linked, N-acetyl-D-glucosamine + 0.0018061 Stearoyllipoteichoic acid (n=24), linked, D-alanine substituted + 0.0018061 Stearoyllipoteichoic acid (n=24), linked, glucose substituted + 0.0018061 minor teichoic acid (acetylgalactosamine glucose phosphate, n=30) + 0.0079397 5,6,7,8-Tetrahydrofolate + 0.0079397 Thiamine diphosphate + 0.18684 L-threonine + 0.054496 L-tryptophan + 0.11104 L-tyrosine + 0.0018061 Undecaprenyl diphosphate + 0.028225 UTP + 0.30772 L-valine + 0.0079397 Zinc → 0.0072242 Peptidoglycan polymer (n-1 subunits) + 41.257 ADP + 0.0079397 apoprotein + Produced biomass + 0.0079397 Cobinamide + 0.0079397 5,6-Dimethylbenzimidazole + 45.354 H2O + 41.2491 phosphate + 0.1849 Diphosphate in the cytosol. biomass091, no gene assigned.